One subsystem of Sphingomonas_phyllosphaerae_5_2_SEED_model (roschlec/phdproject), a genome-scale metabolic model of Sphingomonas phyllosphaerae: 11 reactions and 13 genes.
The model file names no subsystems; reactions are grouped by the subsystem or pathway that their identifiers have in BiGG, VMH, KEGG or MetaCyc, so a group may be only a fragment of its pathway.

- CoA + apo-ACP <=> Adenosine 3-5-bisphosphate + ACP in the cytosol_0. CoA:apo-[acyl-carrier-protein] pantetheinephosphotransferase (EC 2.7.8.-, 2.7.8.7), encoded by fig|6666666.260994.peg.3425 or fig|6666666.260994.peg.2316.
- ATP + PAN <=> ADP + H+ + 4-phosphopantothenate in the cytosol_0. ATP:pantothenate 4'-phosphotransferase (EC 2.7.1.33), encoded by fig|6666666.260994.peg.3029.
- CTP + L-Cysteine + 4-phosphopantothenate => PPi + CMP + 2 H+ + (R)-4'-Phosphopantothenoyl-L-cysteine in the cytosol_0. 4 Phosphopantothenate L cysteine ligase (EC 6.3.2.5), encoded by fig|6666666.260994.peg.1889.
- H+ + (R)-4'-Phosphopantothenoyl-L-cysteine => CO2 + Phosphopantetheine in the cytosol_0. N-[(R)-4'-Phosphopantothenoyl]-L-cysteine carboxy-lyase (EC 4.1.1.36), encoded by fig|6666666.260994.peg.1889 and fig|6666666.260994.peg.1889.
- ATP + Phosphopantetheine <=> PPi + Dephospho-CoA in the cytosol_0. ATP:pantetheine-4'-phosphate adenylyltransferase (EC 2.7.7.3), encoded by fig|6666666.260994.peg.3246 or fig|6666666.260994.peg.3510.
- ATP + Dephospho-CoA => ADP + CoA + H+ in the cytosol_0. ATP:dephospho-CoA 3'-phosphotransferase (EC 2.7.1.24), encoded by fig|6666666.260994.peg.51.
- ATP + L-Cysteine + 4-phosphopantothenate => PPi + AMP + 2 H+ + (R)-4'-Phosphopantothenoyl-L-cysteine in the cytosol_0. 4 Phosphopantothenate L cysteine ligase (EC 6.3.2.5, 6.3.2.51), encoded by fig|6666666.260994.peg.1889.
- NADP + Pantoate <=> NADPH + H+ + 2-Dehydropantoate in the cytosol_0. Pantoate NADP 2 oxidoreductase (EC 1.1.1.169), encoded by fig|6666666.260994.peg.2636.
- H2O + 3-Methyl-2-oxobutanoate + 5-10-Methylenetetrahydrofolate <=> Tetrahydrofolate + 2-Dehydropantoate in the cytosol_0. 5 10 Methylenetetrahydrofolate 3 methyl 2 oxobutanoate hydroxymethyltransferase (EC 2.1.2.11), encoded by fig|6666666.260994.peg.3005 or fig|6666666.260994.peg.3472.
- NADPH + H+ + ALCTT <=> NADP + 2,3-Dihydroxy-isovalerate in the cytosol_0. 2,3-Dihydroxy-3-methylbutanoate:NADP+ oxidoreductase (isomerizing) (EC 1.1.1.86), encoded by fig|6666666.260994.peg.2636 or fig|6666666.260994.peg.2636.
- 2,3-Dihydroxy-isovalerate => H2O + 3-Methyl-2-oxobutanoate in the cytosol_0. 2,3-Dihydroxy-3-methylbutanoate hydro-lyase (EC 4.2.1.9), encoded by fig|6666666.260994.peg.517 or fig|6666666.260994.peg.1941 or fig|6666666.260994.peg.2500.

Subsystem: Pantothenate and CoA biosynthesis